Purine metabolism - Shigella sp. PIB
KEGG pathway shig00230
Organism: Shigella sp. PIB (Prokaryotes > Bacteria > Enterobacteria > Shigella)
Genes are placed on KEGG's reference pathway by orthology. The organism may not use every step.
Only part of this genome's gene assignments is listed here.
Class: Metabolism > Nucleotide metabolism

[De novo purine biosynthesis, PRPP + glutamine => IMP (module M00048, complete in this genome)]
Step 1: 5-Phospho-alpha-D-ribose 1-diphosphate + L-Glutamine => 5-Phosphoribosylamine. 5-Phosphoribosylamine + Diphosphate + L-Glutamate <=> L-Glutamine + 5-Phospho-alpha-D-ribose 1-diphosphate + H2O (R01072, EC 2.4.2.14). Catalysed by amidophosphoribosyltransferase: purF (LXH19_07515).
Step 2: 5-Phosphoribosylamine => 5'-Phosphoribosylglycinamide. ATP + 5-Phosphoribosylamine + Glycine <=> ADP + Orthophosphate + 5'-Phosphoribosylglycinamide (R04144, EC 6.3.4.13). Catalysed by phosphoribosylamine---glycine ligase: purD (LXH19_20820).
Step 3: 5'-Phosphoribosylglycinamide => 5'-Phosphoribosyl-N-formylglycinamide. 10-Formyltetrahydrofolate + 5'-Phosphoribosylglycinamide <=> Tetrahydrofolate + 5'-Phosphoribosyl-N-formylglycinamide (R04325, EC 2.1.2.2). Catalysed by phosphoribosylglycinamide formyltransferase 1: purN (LXH19_06605).
Step 4: 5'-Phosphoribosyl-N-formylglycinamide => 2-(Formamido)-N1-(5'-phosphoribosyl)acetamidine. ATP + 5'-Phosphoribosyl-N-formylglycinamide + L-Glutamine + H2O <=> ADP + Orthophosphate + 2-(Formamido)-N1-(5'-phosphoribosyl)acetamidine + L-Glutamate (R04463, EC 6.3.5.3). Catalysed by phosphoribosylformylglycinamidine synthase: purL (LXH19_06025).
Step 5: 2-(Formamido)-N1-(5'-phosphoribosyl)acetamidine => Aminoimidazole ribotide. ATP + 2-(Formamido)-N1-(5'-phosphoribosyl)acetamidine <=> ADP + Orthophosphate + Aminoimidazole ribotide (R04208, EC 6.3.3.1). Catalysed by phosphoribosylformylglycinamidine cyclo-ligase: purM (LXH19_06610).
Step 6: Aminoimidazole ribotide => 5-Carboxyamino-1-(5-phospho-D-ribosyl)imidazole. ATP + Aminoimidazole ribotide + HCO3- <=> ADP + Orthophosphate + 5-Carboxyamino-1-(5-phospho-D-ribosyl)imidazole (R07404, EC 6.3.4.18). Catalysed by 5-(carboxyamino)imidazole ribonucleotide synthase: purK (LXH19_16100).
Step 7: 5-Carboxyamino-1-(5-phospho-D-ribosyl)imidazole <=> 1-(5-Phospho-D-ribosyl)-5-amino-4-imidazolecarboxylate (R07405, EC 5.4.99.18). Catalysed by 5-(carboxyamino)imidazole ribonucleotide mutase: purE (LXH19_16095).
Step 8: 1-(5-Phospho-D-ribosyl)-5-amino-4-imidazolecarboxylate <=> 1-(5'-Phosphoribosyl)-5-amino-4-(N-succinocarboxamide)-imidazole. ATP + 1-(5-Phospho-D-ribosyl)-5-amino-4-imidazolecarboxylate + L-Aspartate <=> ADP + Orthophosphate + 1-(5'-Phosphoribosyl)-5-amino-4-(N-succinocarboxamide)-imidazole (R04591, EC 6.3.2.6). Catalysed by phosphoribosylaminoimidazole-succinocarboxamide synthase: purC (LXH19_06725).
Step 9: 1-(5'-Phosphoribosyl)-5-amino-4-(N-succinocarboxamide)-imidazole <=> 1-(5'-Phosphoribosyl)-5-amino-4-imidazolecarboxamide. 1-(5'-Phosphoribosyl)-5-amino-4-(N-succinocarboxamide)-imidazole <=> Fumarate + 1-(5'-Phosphoribosyl)-5-amino-4-imidazolecarboxamide (R04559, EC 4.3.2.2). Catalysed by adenylosuccinate lyase: purB (LXH19_13035).
Step 10: 1-(5'-Phosphoribosyl)-5-amino-4-imidazolecarboxamide => 1-(5'-Phosphoribosyl)-5-formamido-4-imidazolecarboxamide. 10-Formyltetrahydrofolate + 1-(5'-Phosphoribosyl)-5-amino-4-imidazolecarboxamide <=> Tetrahydrofolate + 1-(5'-Phosphoribosyl)-5-formamido-4-imidazolecarboxamide (R04560, EC 2.1.2.3). Catalysed by phosphoribosylaminoimidazolecarboxamide formyltransferase / IMP cyclohydrolase: purH (LXH19_20815).
Step 11: 1-(5'-Phosphoribosyl)-5-formamido-4-imidazolecarboxamide <=> IMP. IMP + H2O <=> 1-(5'-Phosphoribosyl)-5-formamido-4-imidazolecarboxamide (R01127, EC 3.5.4.10). Catalysed by phosphoribosylaminoimidazolecarboxamide formyltransferase / IMP cyclohydrolase: purH.

[Adenine ribonucleotide degradation, AMP => Urate (module M00958, complete in this genome)]
Step 1: AMP => IMP. Reaction R00181.
Step 2: IMP => Inosine. IMP + H2O <=> Inosine + Orthophosphate (R01126, EC 3.1.3.5, 3.1.3.-). Catalysed by 5'-nucleotidase: nagD (LXH19_15535); 5'/3'-nucleotidase: surE (LXH19_05170); 5'-nucleotidase / UDP-sugar diphosphatase: ushA (LXH19_16325); GMP/IMP 5'-nucleotidase: yrfG (LXH19_01780).
Step 3: From the substrate of step 1: AMP => Adenosine. AMP + H2O <=> Adenosine + Orthophosphate (R00183, EC 3.1.3.5). Catalysed by 5'-nucleotidase: nagD; 5'/3'-nucleotidase: surE; 5'-nucleotidase / UDP-sugar diphosphatase: ushA.
Step 4: Adenosine => Inosine. Adenosine + H2O <=> Inosine + Ammonia (R01560, EC 3.5.4.4). Catalysed by adenosine deaminase: add (LXH19_10865); purine-nucleoside/S-methyl-5'-thioadenosine phosphorylase / adenosine deaminase: pgeF (LXH19_05830).
Step 5: Inosine <=> Hypoxanthine. Inosine + Orthophosphate <=> Hypoxanthine + alpha-D-Ribose 1-phosphate (R01863, EC 2.4.2.1). Catalysed by purine-nucleoside phosphorylase: deoD (LXH19_18940); purine-nucleoside/S-methyl-5'-thioadenosine phosphorylase / adenosine deaminase: pgeF; purine/pyrimidine-nucleoside phosphorylase: ppnP (LXH19_16780).
Step 6: Hypoxanthine => Xanthine. Hypoxanthine + NAD+ + H2O <=> Xanthine + NADH + H+ (R01768, EC 1.17.1.4). Catalysed by xanthine dehydrogenase molybdenum-binding subunit: xdhA (LXH19_04515); xanthine dehydrogenase YagR molybdenum-binding subunit: paoC (LXH19_17330); xanthine dehydrogenase YagS FAD-binding subunit: paoB (LXH19_17325); xanthine dehydrogenase FAD-binding subunit: xdhB (LXH19_04510); xanthine dehydrogenase iron-sulfur-binding subunit: xdhC (LXH19_04505); xanthine dehydrogenase YagT iron-sulfur-binding subunit: paoA (LXH19_17320).
Step 7: Xanthine => Urate. Xanthine + NAD+ + H2O <=> Urate + NADH + H+ (R02103, EC 1.17.1.4). Catalysed by xanthine dehydrogenase molybdenum-binding subunit: xdhA; xanthine dehydrogenase YagR molybdenum-binding subunit: paoC; xanthine dehydrogenase YagS FAD-binding subunit: paoB; xanthine dehydrogenase FAD-binding subunit: xdhB; xanthine dehydrogenase iron-sulfur-binding subunit: xdhC; xanthine dehydrogenase YagT iron-sulfur-binding subunit: paoA.

[Guanine ribonucleotide biosynthesis, IMP => GDP,GTP (module M00050, complete in this genome)]
Step 1: IMP => Xanthosine 5'-phosphate. IMP + NAD+ + H2O <=> Xanthosine 5'-phosphate + NADH + H+ (R01130, EC 1.1.1.205). Catalysed by IMP dehydrogenase: guaB (LXH19_06310).
Step 2: Xanthosine 5'-phosphate => GMP. ATP + Xanthosine 5'-phosphate + Ammonia <=> AMP + Diphosphate + GMP (R01230, EC 6.3.5.2). Catalysed by GMP synthase (glutamine-hydrolysing): guaA (LXH19_06315). Alternatively: ATP + Xanthosine 5'-phosphate + L-Glutamine + H2O <=> AMP + Diphosphate + GMP + L-Glutamate (R01231, EC 6.3.5.2). Catalysed by GMP synthase (glutamine-hydrolysing): guaA.
Step 3: GMP <=> GDP. ATP + GMP <=> ADP + GDP (R00332, EC 2.7.4.8). Catalysed by guanylate kinase: gmk (LXH19_00350).
Step 4: GDP <=> GTP. ATP + GDP <=> ADP + GTP (R00330, EC 2.7.4.6). Catalysed by nucleoside-diphosphate kinase: ndk (LXH19_06225).

[Adenine ribonucleotide biosynthesis, IMP => ADP,ATP (module M00049, complete in this genome)]
Step 1: IMP => N6-(1,2-Dicarboxyethyl)-AMP. GTP + IMP + L-Aspartate <=> GDP + Orthophosphate + N6-(1,2-Dicarboxyethyl)-AMP (R01135, EC 6.3.4.4). Catalysed by adenylosuccinate synthase: purA (LXH19_19915).
Step 2: N6-(1,2-Dicarboxyethyl)-AMP => AMP. N6-(1,2-Dicarboxyethyl)-AMP <=> Fumarate + AMP (R01083, EC 4.3.2.2). Catalysed by adenylosuccinate lyase: purB.
Step 3: AMP <=> ADP. ATP + AMP <=> 2 ADP (R00127, EC 2.7.4.3). Catalysed by adenylate kinase: adk (LXH19_16355).
Step 4: ADP <=> ATP. ATP + NDP <=> ADP + Nucleoside triphosphate (R00331, EC 2.7.4.6). Catalysed by nucleoside-diphosphate kinase: ndk.

[Deoxyribonucleotide biosynthesis, ADP/GDP/CDP/UDP => dATP/dGTP/dCTP/dUTP (module M00053, complete in this genome)]
Step 1: ADP => dADP. dADP + Thioredoxin disulfide + H2O <=> Thioredoxin + ADP (R02017, EC 1.17.4.1). Catalysed by ribonucleoside-diphosphate reductase alpha chain: nrdE (LXH19_05575), nrdA (LXH19_07910); ribonucleoside-diphosphate reductase beta chain: nrdF (LXH19_05570), nrdB (LXH19_07900).
Step 2: dADP <=> dATP. ATP + dADP <=> ADP + dATP (R01137, EC 2.7.4.6). Catalysed by nucleoside-diphosphate kinase: ndk.
Step 3: New starting compound: GDP => dGDP. dGDP + Thioredoxin disulfide + H2O <=> GDP + Thioredoxin (R02019, EC 1.17.4.1). Catalysed by ribonucleoside-diphosphate reductase alpha chain: nrdE, nrdA; ribonucleoside-diphosphate reductase beta chain: nrdF, nrdB.
Step 4: dGDP <=> dGTP. ATP + dGDP <=> ADP + dGTP (R01857, EC 2.7.4.6). Catalysed by nucleoside-diphosphate kinase: ndk.
Step 5: New starting compound: CDP => dCDP. dCDP + Thioredoxin disulfide + H2O <=> Thioredoxin + CDP (R02024, EC 1.17.4.1). Catalysed by ribonucleoside-diphosphate reductase alpha chain: nrdE, nrdA; ribonucleoside-diphosphate reductase beta chain: nrdF, nrdB.
Step 6: dCDP => dCTP. ATP + dCDP <=> ADP + dCTP (R02326, EC 2.7.4.6). Catalysed by nucleoside-diphosphate kinase: ndk.
Step 7: New starting compound: UDP => dUDP. dUDP + Thioredoxin disulfide + H2O <=> Thioredoxin + UDP (R02018, EC 1.17.4.1). Catalysed by ribonucleoside-diphosphate reductase alpha chain: nrdE, nrdA; ribonucleoside-diphosphate reductase beta chain: nrdF, nrdB.
Step 8: dUDP => dUTP. ATP + dUDP <=> ADP + dUTP (R02331, EC 2.7.4.6). Catalysed by nucleoside-diphosphate kinase: ndk.

[Guanine ribonucleotide degradation, GMP => Urate (module M00959, complete in this genome)]
Step 1: GMP => Guanosine. GMP + H2O <=> Guanosine + Orthophosphate (R01227, EC 3.1.3.5, 3.1.3.-). Catalysed by 5'-nucleotidase: nagD; 5'/3'-nucleotidase: surE; 5'-nucleotidase / UDP-sugar diphosphatase: ushA; GMP/IMP 5'-nucleotidase: yrfG.
Step 2: Guanosine <=> Guanine. Guanosine + Orthophosphate <=> Guanine + alpha-D-Ribose 1-phosphate (R02147, EC 2.4.2.1). Catalysed by purine-nucleoside phosphorylase: deoD; purine-nucleoside/S-methyl-5'-thioadenosine phosphorylase / adenosine deaminase: pgeF; purine/pyrimidine-nucleoside phosphorylase: ppnP.
Step 3: Guanine => Xanthine. Guanine + H2O <=> Xanthine + Ammonia (R01676, EC 3.5.4.3). Catalysed by guanine deaminase: guaD (LXH19_04430).
Step 4: Xanthine => Urate. Reaction R02103 (xdhA, paoC, paoB, xdhB, xdhC, paoA), as in step 7 of module M00958.

[Further reactions]
  5-Hydroxyisourate => 5-Hydroxy-2-oxo-4-ureido-2,5-dihydro-1H-imidazole-5-carboxylate. 5-Hydroxyisourate + H2O <=> 5-Hydroxy-2-oxo-4-ureido-2,5-dihydro-1H-imidazole-5-carboxylate (R06601, EC 3.5.2.17). Catalysed by 5-hydroxyisourate hydrolase: hiuH (LXH19_09125).
  (S)-Allantoin <=> Allantoate. (S)-Allantoin + H2O <=> Allantoate (R02425, EC 3.5.2.5). Catalysed by allantoinase: allB (LXH19_16150).
  D-Ribose 5-phosphate => 5-Phospho-alpha-D-ribose 1-diphosphate. ATP + D-Ribose 5-phosphate <=> AMP + 5-Phospho-alpha-D-ribose 1-diphosphate (R01049, EC 2.7.6.1). Catalysed by ribose-phosphate pyrophosphokinase: prs (LXH19_12710).
  1-(5'-Phosphoribosyl)-5-amino-4-imidazolecarboxamide <=> 5-Amino-4-imidazolecarboxyamide. 1-(5'-Phosphoribosyl)-5-amino-4-imidazolecarboxamide + Diphosphate <=> 5-Amino-4-imidazolecarboxyamide + 5-Phospho-alpha-D-ribose 1-diphosphate (R04378, EC 2.4.2.7). Catalysed by adenine phosphoribosyltransferase: apt (LXH19_16380).
  AMP => Adenine. AMP + H2O <=> Adenine + D-Ribose 5-phosphate (R00182, EC 3.2.2.4). Catalysed by AMP nucleosidase: amn (LXH19_09070); pyrimidine/purine-5'-nucleotide nucleosidase: ppnN (LXH19_04950).
  Adenine => Hypoxanthine. Adenine + H2O <=> Hypoxanthine + Ammonia (R01244, EC 3.5.4.2). Catalysed by adenine deaminase: adeD (LXH19_00205).
  Hypoxanthine => IMP. IMP + Diphosphate <=> Hypoxanthine + 5-Phospho-alpha-D-ribose 1-diphosphate (R01132, EC 2.4.2.8). Catalysed by hypoxanthine phosphoribosyltransferase: hpt (LXH19_18155).
  Adenine <=> Deoxyadenosine. Deoxyadenosine + Orthophosphate <=> Adenine + 2-Deoxy-D-ribose 1-phosphate (R02557, EC 2.4.2.1). Catalysed by purine-nucleoside phosphorylase: deoD.
  dAMP <=> dADP. ATP + dAMP <=> ADP + dADP (R01547, EC 2.7.4.3). Catalysed by adenylate kinase: adk.
  dAMP <=> Deoxyadenosine. dAMP + H2O <=> Deoxyadenosine + Orthophosphate (R02088, EC 3.1.3.5, 3.1.3.89). Catalysed by 5'-nucleotidase: nagD; 5'/3'-nucleotidase: surE; 5'-deoxynucleotidase: yfbR (LXH19_07620); 5'-nucleotidase / UDP-sugar diphosphatase: ushA.
  Deoxyadenosine => Deoxyinosine. Deoxyadenosine + H2O <=> Deoxyinosine + Ammonia (R02556, EC 3.5.4.4). Catalysed by adenosine deaminase: add.
  Deoxyinosine <=> Hypoxanthine. Deoxyinosine + Orthophosphate <=> Hypoxanthine + 2-Deoxy-D-ribose 1-phosphate (R02748, EC 2.4.2.1). Catalysed by purine-nucleoside phosphorylase: deoD.
  AMP <=> Adenine. AMP + Diphosphate <=> Adenine + 5-Phospho-alpha-D-ribose 1-diphosphate (R00190, EC 2.4.2.7). Catalysed by adenine phosphoribosyltransferase: apt.
  Inosine <=> IMP. ATP + Inosine <=> ADP + IMP (R01131, EC 2.7.1.73). Catalysed by inosine kinase: gsk (LXH19_16340).
  Adenosine <=> Adenine. Adenosine + Orthophosphate <=> Adenine + alpha-D-Ribose 1-phosphate (R01561, EC 2.4.2.1). Catalysed by purine-nucleoside phosphorylase: deoD; purine-nucleoside/S-methyl-5'-thioadenosine phosphorylase / adenosine deaminase: pgeF; purine/pyrimidine-nucleoside phosphorylase: ppnP.
  Xanthine => Xanthosine 5'-phosphate. Xanthosine 5'-phosphate + Diphosphate <=> Xanthine + 5-Phospho-alpha-D-ribose 1-diphosphate (R02142, EC 2.4.2.22, 2.4.2.8). Catalysed by hypoxanthine phosphoribosyltransferase: hpt; xanthine phosphoribosyltransferase: gpt (LXH19_17470).
  Xanthosine 5'-phosphate => Xanthosine. Xanthosine 5'-phosphate + H2O <=> Xanthosine + Orthophosphate (R02719, EC 3.1.3.5). Catalysed by 5'-nucleotidase: nagD; 5'/3'-nucleotidase: surE; 5'-nucleotidase / UDP-sugar diphosphatase: ushA.
  Xanthosine <=> Xanthine. Xanthosine + Orthophosphate <=> Xanthine + alpha-D-Ribose 1-phosphate (R02297, EC 2.4.2.1). Catalysed by purine-nucleoside phosphorylase: deoD; purine/pyrimidine-nucleoside phosphorylase: ppnP.
  Allantoate => (S)-Ureidoglycine. Allantoate + H2O <=> (S)-Ureidoglycine + Ammonia + CO2 (R02423, EC 3.5.3.9). Catalysed by allantoate deiminase: allC (LXH19_16130).
  (S)-Ureidoglycine => (S)-Ureidoglycolate. (S)-Ureidoglycine + H2O <=> (S)-Ureidoglycolate + Ammonia (R05554, EC 3.5.3.26). Catalysed by (S)-ureidoglycine aminohydrolase: allE (LXH19_16135).
  (S)-Ureidoglycolate <=> Urea + Glyoxylate. (S)-Ureidoglycolate <=> Glyoxylate + Urea (R00776, EC 4.3.2.3). Catalysed by ureidoglycolate lyase: allA (LXH19_16180).
  (S)-Ureidoglycolate => Oxalureate. (S)-Ureidoglycolate + NAD+ <=> Oxalureate + NADH + H+ (R02935, EC 1.1.1.350). Catalysed by ureidoglycolate dehydrogenase (NAD+): allD (LXH19_16125).
  Carbamoyl phosphate => HCO3- + Ammonia. ATP + Ammonia + HCO3- <=> ADP + Carbamoyl phosphate + H2O (R00150, EC 2.7.2.2). Catalysed by carbamate kinase: LXH19_17110.
  (S)-Ureidoglycolate => Oxalureate. (S)-Ureidoglycolate + NADP+ <=> Oxalureate + NADPH + H+ (R02936, EC 1.1.1.154). Catalysed by ureidoglycolate dehydrogenase (NAD+): allD.
  P1,P4-Bis(5'-adenosyl)tetraphosphate => ADP. P1,P4-Bis(5'-adenosyl)tetraphosphate + H2O <=> 2 ADP (R00125, EC 3.6.1.41). Catalysed by bis(5'-nucleosyl)-tetraphosphatase (symmetrical): apaH (LXH19_18540).
  ATP => AMP. ATP + H2O <=> AMP + Diphosphate (R00087, EC 3.6.1.9). Catalysed by nucleoside triphosphate diphosphatase: mazG (LXH19_05020).
  ATP => 3',5'-Cyclic AMP. ATP <=> 3',5'-Cyclic AMP + Diphosphate (R00089, EC 4.6.1.1). Catalysed by adenylate cyclase, class 1: cyaA (LXH19_21855).
  3',5'-Cyclic AMP => AMP. 3',5'-Cyclic AMP + H2O <=> AMP (R00191, EC 3.1.4.53). Catalysed by 3',5'-cyclic-AMP phosphodiesterase: cpdA (LXH19_03525).
  ATP => dATP. ATP + Formate <=> dATP + CO2 + H2O (R11634, EC 1.1.98.6). Catalysed by ribonucleoside-triphosphate reductase (formate): nrdD (LXH19_19575).
  GMP => IMP. IMP + Ammonia + NADP+ <=> GMP + NADPH + H+ (R01134, EC 1.7.1.7). Catalysed by GMP reductase: guaC (LXH19_18255).
  GMP <=> Guanosine. ATP + Guanosine <=> ADP + GMP (R01228, EC 2.7.1.73). Catalysed by inosine kinase: gsk.
  Guanine => GMP. GMP + Diphosphate <=> Guanine + 5-Phospho-alpha-D-ribose 1-diphosphate (R01229, EC 2.4.2.22, 2.4.2.8). Catalysed by hypoxanthine phosphoribosyltransferase: hpt; xanthine phosphoribosyltransferase: gpt.
  dGMP <=> Deoxyguanosine. dGMP + H2O <=> Deoxyguanosine + Orthophosphate (R01968, EC 3.1.3.5, 3.1.3.89). Catalysed by 5'-nucleotidase: nagD; 5'/3'-nucleotidase: surE; 5'-deoxynucleotidase: yfbR; 5'-nucleotidase / UDP-sugar diphosphatase: ushA.
  dGMP <=> dGDP. ATP + dGMP <=> ADP + dGDP (R02090, EC 2.7.4.8). Catalysed by guanylate kinase: gmk.
  N6-Succino-2-amino-2'-deoxyadenylate => dZMP. N6-Succino-2-amino-2'-deoxyadenylate <=> dZMP + Fumarate (R12851, EC 4.3.2.2). Catalysed by adenylosuccinate lyase: purB.
  dZMP => dZDP. dZMP + ATP <=> dZDP + ADP (R12852, EC 2.7.4.8). Catalysed by guanylate kinase: gmk.
  dZDP => dZTP. dZDP + ATP <=> dZTP + ADP (R12853, EC 2.7.4.6). Catalysed by nucleoside-diphosphate kinase: ndk.
  Deoxyguanosine <=> Guanine. Deoxyguanosine + Orthophosphate <=> Guanine + 2-Deoxy-D-ribose 1-phosphate (R01969, EC 2.4.2.1). Catalysed by purine-nucleoside phosphorylase: deoD.
  dGTP => Deoxyguanosine. dGTP + H2O <=> Deoxyguanosine + Triphosphate (R01856, EC 3.1.5.1). Catalysed by dGTPase: dgt (LXH19_17965).
  GTP => GMP. GTP + H2O <=> GMP + Diphosphate (R00426, EC 3.6.1.9). Catalysed by nucleoside triphosphate diphosphatase: mazG.
  GTP => Guanosine 3'-diphosphate 5'-triphosphate. ATP + GTP <=> AMP + Guanosine 3'-diphosphate 5'-triphosphate (R00429, EC 2.7.6.5). Catalysed by GTP pyrophosphokinase: relA (LXH19_05005); GTP diphosphokinase / guanosine-3',5'-bis(diphosphate) 3'-diphosphatase: spoT (LXH19_00340).
  Guanosine 3'-diphosphate 5'-triphosphate <=> Guanosine 3',5'-bis(diphosphate). Guanosine 3'-diphosphate 5'-triphosphate + H2O <=> Guanosine 3',5'-bis(diphosphate) + Orthophosphate (R03409, EC 3.6.1.11, 3.6.1.40). Catalysed by exopolyphosphatase / guanosine-5'-triphosphate,3'-diphosphate pyrophosphatase: ppx (LXH19_06595), gppA (LXH19_21995).
  Guanosine 3',5'-bis(diphosphate) <=> GDP. Guanosine 3',5'-bis(diphosphate) + H2O <=> GDP + Diphosphate (R00336, EC 3.1.7.2). Catalysed by GTP diphosphokinase / guanosine-3',5'-bis(diphosphate) 3'-diphosphatase: spoT.
  GTP => 3',5'-Cyclic GMP. GTP <=> 3',5'-Cyclic GMP + Diphosphate (R00434, EC 4.6.1.1). Catalysed by adenylate cyclase, class 1: cyaA.
  GTP => dGTP. GTP + Formate <=> dGTP + CO2 + H2O (R11633, EC 1.1.98.6). Catalysed by ribonucleoside-triphosphate reductase (formate): nrdD.
  ITP => IDP. ITP + H2O <=> IDP + Orthophosphate (R00719, EC 3.6.1.73). Catalysed by inosine/xanthosine triphosphatase: yjjX (LXH19_18840).
  IDP <=> ITP. ATP + IDP <=> ADP + ITP (R00722, EC 2.7.4.6). Catalysed by nucleoside-diphosphate kinase: ndk.
  ITP => IMP. ITP + H2O <=> IMP + Diphosphate (R00720, EC 3.6.1.66, 3.6.1.8). Catalysed by nucleoside triphosphate diphosphatase: mazG.
  ADP-ribose => D-Ribose 5-phosphate. ADP-ribose + H2O <=> AMP + D-Ribose 5-phosphate (R01054, EC 3.6.1.13, 3.6.1.-). Catalysed by ADP-ribose diphosphatase: nudF (LXH19_03515); ADP compounds hydrolase: nudE (LXH19_01790).
  alpha-D-Ribose 1-phosphate <=> D-Ribose 5-phosphate (R01057, EC 5.4.2.2, 5.4.2.7). Catalysed by phosphoglucomutase: pgm (LXH19_15465); phosphopentomutase: LXH19_01875.
  dIDP <=> dITP. ATP + dIDP <=> ADP + dITP (R03530, EC 2.7.4.6). Catalysed by nucleoside-diphosphate kinase: ndk.
  2',3'-Cyclic AMP => 3'-AMP. 2',3'-Cyclic AMP + H2O <=> 3'-AMP (R03537, EC 3.1.4.16). Catalysed by 2',3'-cyclic-nucleotide 2'-phosphodiesterase / 3'-nucleotidase: cpdB (LXH19_19700).
  3'-AMP => Adenosine. 3'-AMP + H2O <=> Adenosine + Orthophosphate (R01562, EC 3.1.3.6). Catalysed by 2',3'-cyclic-nucleotide 2'-phosphodiesterase / 3'-nucleotidase: cpdB; 5'/3'-nucleotidase: surE.
  2',3'-Cyclic GMP => Guanosine 3'-phosphate. 2',3'-Cyclic GMP + H2O <=> Guanosine 3'-phosphate (R05135, EC 3.1.4.16). Catalysed by 2',3'-cyclic-nucleotide 2'-phosphodiesterase / 3'-nucleotidase: cpdB.
  Guanosine 3'-phosphate => Guanosine. Guanosine 3'-phosphate + H2O <=> Guanosine + Orthophosphate (R02148, EC 3.1.3.6). Catalysed by 2',3'-cyclic-nucleotide 2'-phosphodiesterase / 3'-nucleotidase: cpdB; 5'/3'-nucleotidase: surE.
  Sulfate => Adenylyl sulfate. ATP + Sulfate <=> Diphosphate + Adenylyl sulfate (R00529, EC 2.7.7.4). Catalysed by sulfate adenylyltransferase subunit 1: cysN (LXH19_05135); sulfate adenylyltransferase subunit 2: cysD (LXH19_05130).
  Adenylyl sulfate => 3'-Phosphoadenylyl sulfate. ATP + Adenylyl sulfate <=> ADP + 3'-Phosphoadenylyl sulfate (R00509, EC 2.7.1.25). Catalysed by adenylylsulfate kinase: cysC (LXH19_05140).

[Modules complete in this genome]
  De novo purine biosynthesis, PRPP + glutamine => IMP (M00048)
  Adenine ribonucleotide biosynthesis, IMP => ADP,ATP (M00049)
  Guanine ribonucleotide biosynthesis, IMP => GDP,GTP (M00050)
  Deoxyribonucleotide biosynthesis, ADP/GDP/CDP/UDP => dATP/dGTP/dCTP/dUTP (M00053)
  PRPP biosynthesis, ribose-5P => PRPP (M00005)
  Guanine ribonucleotide degradation, GMP => Urate (M00959)
  Adenine ribonucleotide degradation, AMP => Urate (M00958)
